One subsystem of Pseudomonas_E_iridis_S35_bc30_testmultiplegenomes (TheMEMOLab/SalmonMicrobialGenomeAtlas_SMGA), a genome-scale metabolic model of an organism or community that the file does not name: 10 reactions and 12 genes.

1. D-Fructose 1-Phosphate D-Glyceraldehyde-3-Phosphate-Lyase, EC 4.1.2.13
   D-Fructose 1-phosphate <=> Dihydroxyacetone phosphate + D-Glyceraldehyde  (cytosol)
   Genes: Pseudomonas_E_iridis_S35_bc30__testmultiplegenomes.RAST.CDS.219

2. mannose-1-phosphate guanylyltransferase, EC 2.7.7.13
   GTP + H+ + D-Mannose 1-phosphate => GDP-alpha-D-mannose(2-) + Diphosphate  (cytosol)
   Genes: Pseudomonas_E_iridis_S35_bc30__testmultiplegenomes.RAST.CDS.4549 or Pseudomonas_E_iridis_S35_bc30__testmultiplegenomes.RAST.CDS.5590

3. GDP-D-mannose:NAD+ 6-oxidoreductase
   GDP-alpha-D-mannose(2-) + H2O + 2 NAD+ <=> GDP-D-mannuronate + 3 H+ + 2 NADH  (cytosol)
   Genes: Pseudomonas_E_iridis_S35_bc30__testmultiplegenomes.RAST.CDS.4538

4. GDP-D-Mannose Dehydratase, EC 4.2.1.47
   GDP-alpha-D-mannose(2-) => GDP-4-dehydro-6-deoxy-alpha-D-mannose(2-) + H2O  (cytosol)
   Genes: Pseudomonas_E_iridis_S35_bc30__testmultiplegenomes.RAST.CDS.5592 or Pseudomonas_E_iridis_S35_bc30__testmultiplegenomes.RAST.CDS.5591

5. Mannose-1-Phosphate Guanylyltransferase (GDP), EC 2.7.7.22
   GDP + H+ + D-Mannose 1-phosphate => GDP-alpha-D-mannose(2-) + phosphate  (cytosol)
   Genes: Pseudomonas_E_iridis_S35_bc30__testmultiplegenomes.RAST.CDS.4549 or Pseudomonas_E_iridis_S35_bc30__testmultiplegenomes.RAST.CDS.5590

6. D-mannitol dehydrogenase
   D-Mannitol + NAD+ <=> D-Fructose + H+ + NADH  (cytosol)
   Genes: Pseudomonas_E_iridis_S35_bc30__testmultiplegenomes.RAST.CDS.2486

7. Hexokinase (D-Fructose:ATP), EC 2.7.1.1, 2.7.1.4
   ATP + D-Fructose => ADP + D-Fructose 6-phosphate + H+  (cytosol)
   Genes: Pseudomonas_E_iridis_S35_bc30__testmultiplegenomes.RAST.CDS.2484

8. Mannose-6-Phosphate Isomerase, EC 5.3.1.8
   D-Mannose 6-phosphate <=> D-Fructose 6-phosphate  (cytosol)
   Genes: Pseudomonas_E_iridis_S35_bc30__testmultiplegenomes.RAST.CDS.5590 or Pseudomonas_E_iridis_S35_bc30__testmultiplegenomes.RAST.CDS.4936 or Pseudomonas_E_iridis_S35_bc30__testmultiplegenomes.RAST.CDS.4549

9. xylose isomerase, EC 5.3.1.5
   D-glucose <=> D-Fructose  (cytosol)
   Genes: Pseudomonas_E_iridis_S35_bc30__testmultiplegenomes.RAST.CDS.2657

10. Phosphomannomutase, EC 5.4.2.8
   D-Mannose 1-phosphate <=> D-Mannose 6-phosphate  (cytosol)
   Genes: Pseudomonas_E_iridis_S35_bc30__testmultiplegenomes.RAST.CDS.1700 or Pseudomonas_E_iridis_S35_bc30__testmultiplegenomes.RAST.CDS.5731

Genes: Pseudomonas_E_iridis_S35_bc30__testmultiplegenomes.RAST.CDS.4538, Pseudomonas_E_iridis_S35_bc30__testmultiplegenomes.RAST.CDS.219, Pseudomonas_E_iridis_S35_bc30__testmultiplegenomes.RAST.CDS.5592, Pseudomonas_E_iridis_S35_bc30__testmultiplegenomes.RAST.CDS.5591, Pseudomonas_E_iridis_S35_bc30__testmultiplegenomes.RAST.CDS.2484, Pseudomonas_E_iridis_S35_bc30__testmultiplegenomes.RAST.CDS.4549, Pseudomonas_E_iridis_S35_bc30__testmultiplegenomes.RAST.CDS.5590, Pseudomonas_E_iridis_S35_bc30__testmultiplegenomes.RAST.CDS.4936, Pseudomonas_E_iridis_S35_bc30__testmultiplegenomes.RAST.CDS.2486, Pseudomonas_E_iridis_S35_bc30__testmultiplegenomes.RAST.CDS.1700, Pseudomonas_E_iridis_S35_bc30__testmultiplegenomes.RAST.CDS.5731, Pseudomonas_E_iridis_S35_bc30__testmultiplegenomes.RAST.CDS.2657

Subsystem: Fructose and mannose metabolism